Pathway: Sulfur relay system - Mycobacterium tuberculosis KZN 605
KEGG pathway mtz04122
Organism: Mycobacterium tuberculosis KZN 605 (Prokaryotes > Bacteria > Actinomycetota > Mycobacterium)
Genes are placed on KEGG's reference pathway by orthology. The organism may not use every step.
Class: Genetic Information Processing > Folding, sorting and degradation

Ubiquitin and ubiquitin-like proteins (Ubls) are signalling messengers that control many cellular functions, such as cell proliferation, apoptosis, and DNA repair. It is suggested that Ub-protein modification evolved from prokaryotic sulfurtransfer systems. Molybdenum cofactor (Moco) and thiamin are sulfur-containing cofactors whose biosynthesis includes a key sulfur transfer step that uses unique sulfur carrier proteins, MoaD and ThiS. Ubiquitin, MoaD, and ThiS are all structurally related proteins whose C-termini are activated through adenylation by homologous E1-like enzymes. s2T biosynthesis may share similar chemistry with Moco and thiamin synthesis. In Saccharomyces cerevisiae, Urm1 and Uba4 function as part of a ubl protein conjugation system, though they have sequence homology to bacterial sulfur-transfer enzymes and the ability to function in sulfur transfer.

## Interactions and regulation (reference wiring, genes placed by orthology)
* Key: -> activation, -| inhibition, => induced expression, =| repressed expression, --- binding, -+- dissociation, ..> indirect effect, -/- lost interaction, ... state change.
* TBXG_000934 [iscS] -> TBXG_001675 [TST] group (TBXG_001675 [TST], TBXG_003139 [TST], TBXG_003311 [TST], TBXG_000822 [TST])
* TBXG_000846 [moaD] group (TBXG_000846 [moaD], TBXG_002623 [moaD], TBXG_003101 [moaD], TBXG_003352 [moaX]) --- TBXG_003230 [moeZR]/TBXG_003138 [moeZR]
* TBXG_000846 [moaD] group -> TBXG_003103 [MOCS2B]/TBXG_003141 [MOCS2B]/TBXG_003352 [moaX]
* TBXG_000934 [iscS] -> TBXG_003230 [moeZR]/TBXG_003138 [moeZR]

## Genes
* TBXG_000934: cysteine desulfurase iscS [K04487; EC 2.8.1.7]
* TBXG_001675: thiosulfate sulfurtransferase sseB [K01011; EC 2.8.1.1, 2.8.1.2]
* TBXG_003139: thiosulfate sulfurtransferase cysA3 [K01011; EC 2.8.1.1, 2.8.1.2]
* TBXG_003311: thiosulfate sulfurtransferase sseA [K01011; EC 2.8.1.1, 2.8.1.2]
* TBXG_000822: thiosulfate sulfurtransferase cysA2 [K01011; EC 2.8.1.1, 2.8.1.2]
* TBXG_000935: tRNA (5-methylaminomethyl-2-thiouridylate)-methyltransferase trmU [K00566; EC 2.8.1.13]
* TBXG_003103: molybdenum cofactor biosynthesis protein E2 moaE2 [K03635; EC 2.8.1.12]
* TBXG_003141: molybdenum cofactor biosynthesis protein E moaE1 [K03635; EC 2.8.1.12]
* TBXG_003100: molybdenum cofactor biosynthesis protein A2 moaA2 [K03639; EC 4.1.99.22]
* TBXG_000849: molybdenum cofactor biosynthesis protein A moaA1 [K03639; EC 4.1.99.22]
* TBXG_000846: molybdenum cofactor biosynthesis protein D moaD1 [K03636]
* TBXG_002623: 9.5 kda culture filtrate antigen cfp10a [K03636]
* TBXG_003101: molybdenum cofactor biosynthesis protein D 2 moaD2 [K03636]
* TBXG_003352: moaD-moaE fusion protein moaX [K21142; EC 2.8.1.12]
* TBXG_003230: molybdenum cofactor biosynthesis protein moeB1 [K21147; EC 2.7.7.80, 2.7.7.-, 2.8.1.11, 2.8.1.-]
* TBXG_003138: molybdenum cofactor biosynthesis protein moeB2 [K21147; EC 2.7.7.80, 2.7.7.-, 2.8.1.11, 2.8.1.-]
* TBXG_003105: molybdenum cofactor biosynthesis protein C 2 moaC2 [K03637; EC 4.6.1.17]
* TBXG_003353: molybdenum cofactor biosynthesis protein C 3 moaC3 [K03637; EC 4.6.1.17]
* TBXG_000847: molybdenum cofactor biosynthesis protein C moaC1 [K03637; EC 4.6.1.17]
* TBXG_000415: hypothetical protein thiS [K03154]
* TBXG_002622: cysteine synthase B cysM [K21148; EC 2.5.1.113]
* TBXG_002624: hypothetical protein [K21140; EC 3.13.1.6]
